One subsystem of KBase model GCF_000147835.2, a genome-scale metabolic model of Sphingobium chlorophenolicum L-1: 8 reactions and 6 genes.
The model file names no subsystems; reactions are grouped by the subsystem or pathway that their identifiers have in BiGG, VMH, KEGG or MetaCyc, so a group may be only a fragment of its pathway.

1. rxn03012, EC 3.5.99.-
   L-2-Amino-6-oxopimelate => H2O + H+ + tetrahydrodipicolinate  (cytosol)

2. Succinyl-CoA:2,3,4,5-tetrahydropyridine-2,6-dicarboxylate N-succinyltransferase, EC 2.3.1.117
   CoA + N-Succinyl-L-2-amino-6-oxopimelate => H2O + Succinyl-CoA + tetrahydrodipicolinate  (cytosol)
   Genes: SPHCH_RS09930

3. N-Succinyl-LL-2,6-diaminoheptanedioate amidohydrolase, EC 3.5.1.18
   H2O + N-Succinyl-L-2,6-diaminopimelate <=> Succinate + LL-2,6-Diaminopimelate  (cytosol)
   Genes: SPHCH_RS00055

4. LL-2,6-Diaminoheptanedioate 2-epimerase, EC 5.1.1.7
   LL-2,6-Diaminopimelate <=> meso-2,6-Diaminopimelate  (cytosol)
   Genes: SPHCH_RS08270

5. UDP-N-acetylmuramoyl-L-alanyl-D-glutamate:(L)-meso-2,6-diaminoheptanedioate gamma-ligase (ADP-forming), EC 6.3.2.13
   ATP + meso-2,6-Diaminopimelate + UDP-N-acetylmuramoyl-L-alanyl-D-glutamate => ADP + Phosphate + H+ + UDP-N-acetylmuramoyl-L-alanyl-D-gamma-glutamyl-meso-2-6-diaminopimelate  (cytosol)
   Genes: SPHCH_RS07205

6. UDP-N-acetylmuramoyl-L-alanyl-D-glutamyl-meso-2,6-diaminoheptanedioate:D-alanyl-D-alanine ligase(ADP-forming), EC 6.3.2.10, 6.3.2.15
   ATP + Ala-Ala + UDP-N-acetylmuramoyl-L-alanyl-D-gamma-glutamyl-meso-2-6-diaminopimelate => ADP + Phosphate + H+ + UDP-N-acetylmuramoyl-L-alanyl-D-glutamyl-6-carboxy-L-lysyl-D-alanyl- D-alanine  (cytosol)

7. meso-2,6-diaminoheptanedioate carboxy-lyase (L-lysine-forming), EC 4.1.1.20
   H+ + meso-2,6-Diaminopimelate => CO2 + L-Lysine  (cytosol)
   Genes: SPHCH_RS06250 and SPHCH_RS08715

8. 2,3,4,5-Tetrahydrodipicolinate:NADP+ oxidoreductase, EC 1.3.1.26
   NADPH + H+ + Dihydrodipicolinate => NADP + tetrahydrodipicolinate  (cytosol)

Subsystem: Lysine biosynthesis